reconA (resendislab/Modeling_Heterogeneity_Cancer_Metabolism_MICOM): Fatty acid oxidation
Organism: Homo sapiens
19 reactions and 22 genes.

1. acetyl-CoA carboxylase (ACCOAC), EC 6.4.1.2
   ATP(4-) + hydrogencarbonate + acetyl-CoA(4-) → ADP(3-) + H+ + phosphate + malonyl-CoA(5-)  (cytoplasm)
   Genes: ACACA [HGNC:84] or ACACA [HGNC:84] or (ACACA [HGNC:84] and ACACB [HGNC:85]) or (ACACA [HGNC:84] and ACACB [HGNC:85]) or ACACA [HGNC:84] or (ACACB [HGNC:85] and ACACA [HGNC:84]) or (ACACA [HGNC:84] and ACACB [HGNC:85]) or ACACA [HGNC:84] or (ACACA [HGNC:84] and ACACB [HGNC:85]) or ACACA [HGNC:84]

2. formate dehydrogenase (FDH), EC 1.2.1.2
   NAD(1-) + formate → NADH(2-) + CO2  (cytoplasm)
   Genes: ALDH1L1 [HGNC:3978]

3. lipase, extracellular (LPS3e), EC 3.1.1.23
   H2O + monoglyceride → H+ + glycerol + fatty acid anion  (extracellular space)
   Genes: LIPC [HGNC:6619]
   Evidence: PMID 14630921

4. Palmitoyl-CoA:L-carnitine O-palmitoyltransferase Fatty acid metabolism EC:2.3.1.21 (r0438)
   (R)-carnitine + linoleoyl-CoA ⇌ coenzyme A(4-) + O-linoelaidylcarnitine  (endoplasmic reticulum)
   Evidence: PMID 1735445, 1988962, 2355017, 6361812, 7892212

5. fatty-acid--CoA ligase (hexadecenoate) (FACOAL161)
   ATP(4-) + coenzyme A(4-) + palmitoleate → AMP(2-) + diphosphate(3-) + (E)-hexadec-2-enoyl-CoA(4-)  (cytoplasm)
   Genes: ACSBG2 [HGNC:24174] or ACSL1 [HGNC:3569]

6. fatty-acid--CoA ligase (FACOAL1821), EC 6.2.1.3
   ATP(4-) + coenzyme A(4-) + linoleate ⇌ AMP(2-) + diphosphate(3-) + linoleoyl-CoA  (cytoplasm)
   Genes: ACSBG2 [HGNC:24174] or ACSL1 [HGNC:3569] or ACSL3 [HGNC:3570] or ACSL4 [HGNC:3571]
   Evidence: PMID 15292367

7. EC:6.2.1.3 (r1488)
   ATP(4-) + coenzyme A(4-) + palmitoleate ⇌ AMP(2-) + diphosphate(3-) + palmitoleoyl-CoA(4-)  (cytoplasm)
   Evidence: PMID 8584017

8. Palmitoyl-CoA:L-carnitine O-palmitoyltransferase Fatty acid metabolism EC:2.3.1.21 (r0445)
   (R)-carnitine + palmitoleoyl-CoA(4-) ⇌ coenzyme A(4-) + O-palmitoleoylcarnitine  (cytoplasm)
   Evidence: PMID 1735445, 1988962, 2355017, 6361812, 7892212

9. transport of Octadecenoyl-CoA into mitochondrial matrix (OCTDECCPT1)
   (R)-carnitine + oleoyl-CoA(4-) ⇌ coenzyme A(4-) + octadecenoyl carnitine (hypothetical, position of double bond unknown)  (cytoplasm)
   Genes: CPT1C [HGNC:18540] or CPT1A [HGNC:2328] or CPT1B [HGNC:2329]

10. transport of Octadecenoyl-CoA into mitochondrial matrix (OCTDECCACT)
   octadecenoyl carnitine (hypothetical, position of double bond unknown) [cytoplasm] ⇌ octadecenoyl carnitine (hypothetical, position of double bond unknown) [mitochondrion]
   Genes: SLC25A20 [HGNC:1421]

11. transport of Octadecenoyl-CoA into mitochondrial matrix (OCTDECCPT2)
   coenzyme A(4-) + octadecenoyl carnitine (hypothetical, position of double bond unknown) ⇌ (R)-carnitine + oleoyl-CoA(4-)  (mitochondrion)
   Genes: CPT2 [HGNC:2330]

12. Palmitoyl-CoA:L-carnitine O-palmitoyltransferase Fatty acid metabolism EC:2.3.1.21 (r0446)
   (R)-carnitine + palmitoleoyl-CoA(4-) ⇌ coenzyme A(4-) + O-palmitoleoylcarnitine  (mitochondrion)
   Evidence: PMID 1735445, 1988962, 2355017, 6361812, 7892212

13. EC:2.3.1.16 (r1481), EC 2.3.1.86
   coenzyme A(4-) + 3-oxooleoyl-CoA ⇌ acetyl-CoA(4-) + palmitoleoyl-CoA(4-) + 4 H+  (mitochondrion)
   Genes: ACAA2 [HGNC:83] or (HADHA [HGNC:4801] and HADHB [HGNC:4803])

14. Active transport (r1400)
   propionyl-CoA(4-) [cytoplasm] + (R)-carnitine [mitochondrion] → propionyl-CoA(4-) [mitochondrion] + (R)-carnitine [cytoplasm]
   Evidence: PMID 12133002, 4475632, 5810070

15. carnitine O-palmitoyltransferase (LNELDCCPT1), EC 2.3.1.21
   (R)-carnitine + linoelaidyl coenzyme A → coenzyme A(4-) + O-linoelaidylcarnitine  (cytoplasm)
   Genes: CPT1C [HGNC:18540] or CPT1A [HGNC:2328] or CPT1B [HGNC:2329]

16. long-chain-acyl-CoA dehydrogenase EC:1.3.99.13 (r1472), EC 2.3.1.86
   FAD + oleoyl-CoA(4-) + 4 H+ ⇌ FADH2(2-) + (9Z,11E)-octadecadienoyl-CoA  (mitochondrion)
   Genes: ACADL [HGNC:88]

17. EC:4.2.1.17 (r1474), EC 2.3.1.86
   H2O + (9Z,11E)-octadecadienoyl-CoA ⇌ (S)-3-hydroxyoleyleoyl-CoA  (mitochondrion)
   Genes: ECHS1 [HGNC:3151] and EHHADH [HGNC:3247] and HADHA [HGNC:4801]

18. EC:1.1.1.35 (r1477), EC 2.3.1.86
   NAD(1-) + (S)-3-hydroxyoleyleoyl-CoA ⇌ NADH(2-) + 3-oxooleoyl-CoA + H+  (mitochondrion)
   Genes: (EHHADH [HGNC:3247] and HADH [HGNC:4799] and HSD17B4 [HGNC:5213]) or (EHHADH [HGNC:3247] and HSD17B10 [HGNC:4800] and HSD17B4 [HGNC:5213])

19. C161 transport into the mitochondria (C161CRNt)
   O-palmitoleoylcarnitine [cytoplasm] → O-palmitoleoylcarnitine [mitochondrion]
   Genes: SLC25A20 [HGNC:1421]

Genes: ACACA, ACACB, ACSBG2, ACSL1, ACSL3, ACSL4, ALDH1L1, CPT1C, CPT1A, CPT1B, LIPC, ACADL, ECHS1, EHHADH, HADHA, HADH, HSD17B4, HSD17B10, ACAA2, HADHB, CPT2, SLC25A20